Exchange and demand reactions in Limosilactobacillus reuteri
Subsystem of Lreu_ca_gp_0531 (Lactobacillus_reuteri_MM41A_GEM), a genome-scale metabolic model of Limosilactobacillus reuteri. It holds 148 reactions.

Boundary reactions, extracellular space, both ways: (R)-Propane-1,2-diol; D-Glucose; H2O; 1,3-Propanediol; H+; 2-Phosphoglycolate; L-Leucine; 3 Hydroxyphenylacetic acid; 4-Aminobenzoate; L-Alanine; Chloride; L-alanine-D-glutamate-meso-2,6-diaminoheptanedioate-D-alanine; Dextrin; L-Arabinose; L Arabinitol; Acetaldehyde; N-Acetyl-D-glucosamine; Choline; Phosphate; Riboflavin; R Acetoin; Ammonium; 2-Oxoglutarate; L-Malate; D-Alanyl-D-alanine; D-Alanine; L-Glutamine; Glycine; L-Serine; L-Threonine; L-Arginine; Allantoin; Maltose; Maltotriose; N-Acetyl-D-glucosamine(anhydrous)N-Acetylmuramic acid; D Arabinose; Fe3+; L-Lysine; Ornithine; L-Aspartate; L-Phenylalanine; Potassium; L-Proline; Beta-Alanine; Cellobiose; Butyrate (n-C4:0); Calcium; Catechol; Cellulose (n=6 repeating units); Chorismate; Magnesium; Mn2+; Co2+; Zinc; Succinate; Oxalate; CO2; Coenzyme A; Cytosine; Cu2+; O2; L-Glutamate; Cytidine; Diacetyl; Deoxycytidine; Deoxyribose; D-Serine; D-Galacturonate; Ethanolamine; Fe2+; D-Fructose; D-Fructuronate; D-Galactose; Beta D-Galactose; D-Glucosamine; D-Gluconate; D Gluconate; D-Glucuronate; Glycine betaine; Glycolate; Glycerol; Guanine; Hydrogen sulfide; L-Histidine; Hypoxanthine; Hexanoate (n-C6:0); Indole 3 acetaldehyde; L-Isoleucine; Lactose; L-Lactate; Maltohexaose; Maltopentaose; Maltotetraose; D-Mannose 1-phosphate; D-Mannose; Two linked disacharide pentapeptide murein units (uncrosslinked, middle of chain); Two disacharide linked murein units, pentapeptide crosslinked tetrapeptide (A2pm->D-ala) (middle of chain); Two disacharide linked murein units, pentapeptide corsslinked tripeptide (A2pm->A2pm) (middle of chain); Three linked disacharide pentapeptide murein units (uncrosslinked, middle of chain); Three disacharide linked murein units (pentapeptide crosslinked tetrapeptide (A2pm->D-ala) tetrapeptide corsslinked tetrapeptide (A2pm->D-ala)) (middle of chain); Melibiose; L-Methionine; L Methionine S oxide; L methionine R oxide; S-Methyl-L-methionine; D-Mannitol; Molybdate; Undecaprenyl-diphospho-N-acetylmuramoyl-(N-acetylglucosamine)-L-ala-D-glu-meso-2,6-diaminopimeloyl-D-ala-D-ala; Undecaprenyl diphosphate; Methanesulfonate; Nitrous oxide; Nicotinamide; Nitrite; UMP; Nitrate; Uridine; Phenylacetic acid; (R)-Pantothenate; O-Phospho-L-serine; Putrescine; Sulfate; Urate; L-Tryptophan; L-Tyrosine; L-Valine; Raffinose; Spermidine; D-Ribose; D-Sorbitol; Shikimate; Sulfur; Sucrose; Tetrathionate; Thiamin; Thymidine; Thymine; Tmp; Trehalose; Thiosulfate; Uracil; Xanthine; Xanthosine; D-Xylose.
Boundary reactions, cytosol, leaves the system: 5'-deoxyribose; Bis-molybdopterin guanine dinucleotide; Lipoate (protein bound); (2R,4S)-2-methyl-2,3,3,4-tetrahydroxytetrahydrofuran; Siroheme.